iHBEC (MSBIDynamics/HMPV-Host-VBOF): D-Alanine metabolism
Organism: Homo sapiens
3 reactions and 3 genes.
The model file names no subsystems; reactions are grouped by the subsystem or pathway that their identifiers have in BiGG, VMH, KEGG or MetaCyc, so a group may be only a fragment of its pathway.

1. D-Alanine transport to perixosome
   D-Alanine [cytosol] -> D-Alanine [peroxisome/glyoxysome]

2. D-Alanine Oxidase (x), EC 1.4.3.19, 1.4.3.3
   D-Alanine + H2O + O2 -> Hydrogen peroxide + Ammonium + Pyruvate  (peroxisome/glyoxysome)
   Genes: DAO

3. Pyruvate peroxisomal transport via proton symport
   H+ [cytosol] + Pyruvate [cytosol] <-> H+ [peroxisome/glyoxysome] + Pyruvate [peroxisome/glyoxysome]
   Genes: SLC16A7 or SLC16A1

Genes: DAO, SLC16A7, SLC16A1